One subsystem of Path2Models BMID000000141049, a genome-scale metabolic model of Shewanella pealeana (strain ATCC 700345 / ANG-SQ1): 1 reaction and 1 gene.
The model assigns no subsystems; reactions are grouped by the KEGG pathway of their KEGG reaction, so a group may be only a fragment of its pathway. Arrows are two-way because the pipeline did not curate directions.

1. R07804, EC 1.3.1.-
   2 H(+) + 3,4-dihydroxyfluorene ⇌ (+)-(3S,4R)-3,4-dihydroxy-3,4-dihydrofluorene  (intracellular)
   Genes: Spea_4126

Subsystem: Polycyclic aromatic hydrocarbon degradation